AGORA2 Bifidobacterium catenulatum DSM 16992: Fatty acid synthesis
Organism: Bifidobacterium catenulatum DSM 16992
37 reactions and 5 genes.

1. 3-oxoacyl-[acyl-carrier-protein] reductase (n-C10:0), EC 1.1.1.100
   3-Oxodecanoyl-[acyl-carrier protein] + H+ + NADPH <-> (R)-3-Hydroxydecanoyl-[acyl-carrier protein] + NADP+  (cytosol)
   Genes: 566552.4.peg.541

2. 10-methyl-3-oxo-undecanoyl-ACPNADP+ oxidoreductase, EC 1.1.1.100
   10-methyl-3-oxo-undecanoyl-ACP + H+ + NADPH <-> 10-methyl-3-hydroxy-undecanoyl-ACP + NADP+  (cytosol)
   Genes: 566552.4.peg.541

3. 10-methyl-3-oxo-dodecanoyl-ACPNADP+ oxidoreductase, EC 1.1.1.100
   10-methyl-3-oxo-dodecanoyl-ACP + H+ + NADPH <-> 10-methyl-3-hydroxy-dodecanoyl-ACP + NADP+  (cytosol)
   Genes: 566552.4.peg.541

4. 11-methyl-3-oxo-dodecanoyl-ACPNADP+ oxidoreductase, EC 1.1.1.100
   11-methyl-3-oxo-dodecanoyl-ACP + H+ + NADPH <-> 11-methyl-3-hydroxy-dodecanoyl-ACP + NADP+  (cytosol)
   Genes: 566552.4.peg.541

5. 3-oxoacyl-[acyl-carrier-protein] reductase (n-C12:0), EC 1.1.1.100
   3-Oxododecanoyl-[acyl-carrier protein] + H+ + NADPH <-> (R)-3-Hydroxydodecanoyl-[acyl-carrier protein] + NADP+  (cytosol)
   Genes: 566552.4.peg.541

6. 12-methyl-3-oxo-tridecanoyl-ACPNADP+ oxidoreductase, EC 1.1.1.100
   12-methyl-3-oxo-tridecanoyl-ACP + H+ + NADPH <-> 12-methyl-3-hydroxy-tridecanoyl-ACP + NADP+  (cytosol)
   Genes: 566552.4.peg.541

7. 12-methyl-3-oxo-tetra-decanoyl-ACPNADP+ oxidoreductase, EC 1.1.1.100
   12-methyl-3-oxo-tetra-decanoyl-ACP + H+ + NADPH <-> 12-methyl-3-hydroxy-tetra-decanoyl-ACP + NADP+  (cytosol)
   Genes: 566552.4.peg.541

8. 13-methyl-3-oxo-tetra-decanoyl-ACPNADP+ oxidoreductase, EC 1.1.1.100
   13-methyl-3-oxo-tetra-decanoyl-ACP + H+ + NADPH <-> 13-methyl-3-hydroxy-tetra-decanoyl-ACP + NADP+  (cytosol)
   Genes: 566552.4.peg.541

9. 3-oxoacyl-[acyl-carrier-protein] reductase (n-C14:0), EC 1.1.1.100
   3-Oxotetradecanoyl-[acyl-carrier protein] + H+ + NADPH <-> (R)-3-Hydroxytetradecanoyl-[acyl-carrier protein] + NADP+  (cytosol)
   Genes: 566552.4.peg.541

10. 14-methyl-3-oxo-pentadecanoyl-ACPNADP+ oxidoreductase, EC 1.1.1.100
   14-methyl-3-oxo-pentadecanoyl-ACP + H+ + NADPH <-> 14-methyl-3-hydroxy-pentadecanoyl-ACP + NADP+  (cytosol)
   Genes: 566552.4.peg.541

11. 14-methyl-3-oxo-hexa-decanoyl-ACPNADP+ oxidoreductase, EC 1.1.1.100
   14-methyl-3-oxo-hexa-decanoyl-ACP + H+ + NADPH <-> 14-methyl-3-hydroxy-hexa-decanoyl-ACP + NADP+  (cytosol)
   Genes: 566552.4.peg.541

12. 15-methyl-3-oxo-hexa-decanoyl-ACPNADP+ oxidoreductase, EC 1.1.1.100
   15-methyl-3-oxo-hexa-decanoyl-ACP + H+ + NADPH <-> 15-methyl-3-hydroxy-hexa-decanoyl-ACP + NADP+  (cytosol)
   Genes: 566552.4.peg.541

13. 3-oxoacyl-[acyl-carrier-protein] reductase (n-C16:0), EC 1.1.1.100
   3-Oxohexadecanoyl-[acyl-carrier protein] + H+ + NADPH <-> R-3-hydroxypalmitoyl-[acyl-carrier protein] + NADP+  (cytosol)
   Genes: 566552.4.peg.541

14. 3-oxoacyl-[acyl-carrier-protein] reductase (n-C18:0), EC 1.1.1.100
   3-Oxooctadecanoyl-[acyl-carrier protein] + H+ + NADPH <-> (R)-3-Hydroxyoctadecanoyl-[acyl-carrier protein] + NADP+  (cytosol)
   Genes: 566552.4.peg.541

15. 3-oxoacyl-[acyl-carrier-protein] reductase (n-C4:0), EC 1.1.1.100
   Acetoacetyl-ACP + H+ + NADPH <-> (3R)-3-Hydroxyacyl-[acyl-carrier protein] + NADP+  (cytosol)
   Genes: 566552.4.peg.541

16. 4-methyl-3-oxo-pentanoyl-ACPNADP+ oxidoreductase, EC 1.1.1.100
   4-methyl-3-oxo-pentanoyl-ACP + H+ + NADPH <-> 4-methyl-3-hydroxy-pentanoyl-ACP + NADP+  (cytosol)
   Genes: 566552.4.peg.541

17. 4-methyl-3-oxo-hexanoyl-ACPNADP+ oxidoreductase, EC 1.1.1.100
   4-methyl-3-oxo-hexanoyl-ACP + H+ + NADPH <-> 4-methyl-3-hydroxy-hexanoyl-ACP + NADP+  (cytosol)
   Genes: 566552.4.peg.541

18. 5-methyl-3-oxo-hexanoyl-ACPNADP+ oxidoreductase, EC 1.1.1.100
   5-methyl-3-oxo-hexanoyl-ACP + H+ + NADPH <-> 5-methyl-3-hydroxy-hexanoyl-ACP + NADP+  (cytosol)
   Genes: 566552.4.peg.541

19. 3-oxoacyl-[acyl-carrier-protein] reductase (n-C6:0), EC 1.1.1.100
   3-Oxohexanoyl-[acyl-carrier protein] + H+ + NADPH <-> (R)-3-Hydroxyhexanoyl-[acyl-carrier protein] + NADP+  (cytosol)
   Genes: 566552.4.peg.541

20. 6-methyl-3-oxo-heptanoyl-ACPNADP+ oxidoreductase, EC 1.1.1.100
   6-methyl-3-oxo-heptanoyl-ACP + H+ + NADPH <-> 6-methyl-3-hydroxy-heptanoyl-ACP + NADP+  (cytosol)
   Genes: 566552.4.peg.541

21. 6-methyl-3-oxo-octanoyl-ACPNADP+ oxidoreductase, EC 1.1.1.100
   6-methyl-3-oxo-octanoyl-ACP + H+ + NADPH <-> 6-methyl-3-hydroxy-octanoyl-ACP + NADP+  (cytosol)
   Genes: 566552.4.peg.541

22. 7-methyl-3-oxo-octanoyl-ACPNADP+ oxidoreductase, EC 1.1.1.100
   7-methyl-3-oxo-octanoyl-ACP + H+ + NADPH <-> 7-methyl-3-hydroxy-octanoyl-ACP + NADP+  (cytosol)
   Genes: 566552.4.peg.541

23. 3-oxoacyl-[acyl-carrier-protein] reductase (n-C8:0), EC 1.1.1.100
   3-Oxooctanoyl-[acyl-carrier protein] + H+ + NADPH <-> (R)-3-Hydroxyoctanoyl-[acyl-carrier protein] + NADP+  (cytosol)
   Genes: 566552.4.peg.541

24. 8-methyl-3-oxo-decanoyl-ACPNADP+ oxidoreductase, EC 1.1.1.100
   8-methyl-3-oxo-decanoyl-ACP + H+ + NADPH <-> 8-methyl-3-hydroxy-decanoyl-ACP + NADP+  (cytosol)
   Genes: 566552.4.peg.541

25. 8-methyl-3-oxo-nonanoyl-ACPNADP+ oxidoreductase, EC 1.1.1.100
   8-methyl-3-oxo-nonanoyl-ACP + H+ + NADPH <-> 8-methyl-3-hydroxy-nonanoyl-ACP + NADP+  (cytosol)
   Genes: 566552.4.peg.541

26. 9-methyl-3-oxo-decanoyl-ACPNADP+ oxidoreductase, EC 1.1.1.100
   9-methyl-3-oxo-decanoyl-ACP + H+ + NADPH <-> 9-methyl-3-hydroxy-decanoyl-ACP + NADP+  (cytosol)
   Genes: 566552.4.peg.541

27. fatty-acid--CoA ligase (tetradecanoate)
   ATP + CoA + tetradecanoate (n-C14:0) <-> AMP + Diphosphate + Tetradecanoyl-CoA (n-C14:0CoA)  (cytosol)
   Genes: 566552.4.peg.141 or 566552.4.peg.594 or 566552.4.peg.709 or 566552.4.peg.821

28. C160 Fatty Acid Activation, EC 6.2.1.3
   ATP + CoA + Hexadecanoate (n-C16:0) -> AMP + Palmitoyl-CoA (n-C16:0CoA) + Diphosphate  (cytosol)
   Genes: 566552.4.peg.141 or 566552.4.peg.594 or 566552.4.peg.709 or 566552.4.peg.821

29. Fatty-Acid- Coenzyme A Ligase (Hexadecenoate)
   ATP + CoA + Hexadecenoate (n-C16:1) <-> AMP + Hexadecenoyl-CoA (n-C16:1CoA) + Diphosphate  (cytosol)
   Genes: 566552.4.peg.141 or 566552.4.peg.594 or 566552.4.peg.709 or 566552.4.peg.821

30. C180 Fatty Acid Activation, EC 6.2.1.3
   ATP + CoA + octadecanoate (n-C18:0) -> AMP + Diphosphate + Stearoyl-CoA (n-C18:0CoA)  (cytosol)
   Genes: 566552.4.peg.141 or 566552.4.peg.594 or 566552.4.peg.709 or 566552.4.peg.821

31. C181 Fatty Acid Activation, EC 6.2.1.3
   ATP + CoA + octadecenoate (n-C18:1) -> AMP + Octadecenoyl-CoA (n-C18:1CoA) + Diphosphate  (cytosol)
   Genes: 566552.4.peg.141 or 566552.4.peg.594 or 566552.4.peg.709 or 566552.4.peg.821

32. fatty-acid--CoA ligase (ANTEISO15), EC 6.2.1.3
   ATP + CoA + Fatty acid (Anteiso-C15:0) <-> fa4coa,Anteiso-C15:0 CoA Anteisopentadecanoyl-CoA + AMP + Diphosphate  (cytosol)
   Genes: 566552.4.peg.141 or 566552.4.peg.594 or 566552.4.peg.709 or 566552.4.peg.821

33. fatty-acid--CoA ligase (ANTEISO17), EC 6.2.1.3
   ATP + CoA + Fatty acid (Anteiso-C17:0) <-> fa12coa,Anteiso-C17:0 CoA Anteisoheptadecanoyl-CoA + AMP + Diphosphate  (cytosol)
   Genes: 566552.4.peg.141 or 566552.4.peg.594 or 566552.4.peg.709 or 566552.4.peg.821

34. fatty-acid--CoA ligase (ISO14), EC 6.2.1.3
   ATP + CoA + Fatty acid (Iso-C14:0) <-> AMP + fa1coa,Iso-C14:0 CoA Isotetradecanoyl-CoA + Diphosphate  (cytosol)
   Genes: 566552.4.peg.141 or 566552.4.peg.594 or 566552.4.peg.709 or 566552.4.peg.821

35. fatty-acid--CoA ligase (ISO15), EC 6.2.1.3
   ATP + CoA + Fatty acid (Iso-C15:0) <-> AMP + fa3coa,Iso-C15:0 CoA Isopentadecanoyl-CoA + Diphosphate  (cytosol)
   Genes: 566552.4.peg.141 or 566552.4.peg.594 or 566552.4.peg.709 or 566552.4.peg.821

36. fatty-acid--CoA ligase (ISO16), EC 6.2.1.3
   ATP + CoA + Fatty acid (iso-C16:0) <-> AMP + fa6coa,Iso-C16:0 CoA Isohexadecanoyl-CoA + Diphosphate  (cytosol)
   Genes: 566552.4.peg.141 or 566552.4.peg.594 or 566552.4.peg.709 or 566552.4.peg.821

37. fatty-acid--CoA ligase (ISO17), EC 6.2.1.3
   ATP + CoA + Fatty acid (Iso-C17:0) <-> AMP + fa11coa, Iso-C17:0 CoA Isoheptadecanoyl-CoA + Diphosphate  (cytosol)
   Genes: 566552.4.peg.141 or 566552.4.peg.594 or 566552.4.peg.709 or 566552.4.peg.821

Genes: 566552.4.peg.541, 566552.4.peg.141, 566552.4.peg.594, 566552.4.peg.709, 566552.4.peg.821